Nucleotide interconversion in Clostridium botulinum F str Langeland
Subsystem of AGORA2 Clostridium botulinum F str Langeland, a genome-scale metabolic model of Clostridium botulinum F str Langeland, version 2.01. It holds 54 reactions and 56 genes.

reaction | equation | compartment | EC | gene rule | PMID
ADK1: Adenylate Kinase | AMP + ATP <=> 2 ADP | cytosol | 2.7.4.3 | 441772.13.3518_17.peg | -
ADK10: adenylate kinase (dTTP) | AMP + dTTP <=> ADP + dTDP | cytosol | - | 441772.13.3518_17.peg | -
ADK3: Adentylate Kinase (GTP) | AMP + GTP <=> ADP + GDP | cytosol | 2.7.4.10, 2.7.4.4 | 441772.13.3518_17.peg | -
ADNCYC: Adenylate Cyclase | ATP => 3,5-cyclic AMP(1-) + Diphosphate | cytosol | 4.6.1.1 | (WP_011987266.1 or CLI_RS01120) or (WP_011987266.1 or CLI_RS01120) | -
ADNK1: Adenosine Kinase | Adenosine + ATP => ADP + AMP + H+ | cytosol | 2.7.1.20, 2.7.1.74 | WP_003357797.1 or CLI_RS14990 | -
ADPRDP: ADPribose Diphosphatase | ADPribose + H2O => AMP + 2 H+ + alpha-D-Ribose 5-phosphate | cytosol | 3.6.1.13 | WP_003362492.1 or CLI_RS02615 or CLI_RS02575 or CLI_RS09165 | -
ADSS: Adenylosuccinate Synthase | L-aspartate + GTP + IMP => N6-(1,2-Dicarboxyethyl)-AMP + GDP + 2 H+ + phosphate | cytosol | 6.3.4.4 | 441772.13.3678.peg | -
BPNT: 3, 5-Bisphosphate Nucleotidase | H2O + adenosine 3,5-bismonophosphate(4-) => AMP + phosphate | cytosol | 3.1.3.7, 3.1.3.97 | - | -
CTPS1: CTP Synthase (NH3) | ATP + Ammonium + UTP => ADP + CTP + 2 H+ + phosphate | cytosol | 6.3.4.2 | CLI_RS00800 or (CLI_RS13370 or WP_012100534.1) | -
ADK5: adenylate kinase (CTP) | AMP + CTP <=> ADP + CDP | cytosol | - | 441772.13.3518_17.peg | -
CYTK1: Cytidylate Kinase (CMP) | ATP + CMP <=> ADP + CDP | cytosol | 2.7.4.14, 2.7.4.25 | CLI_RS08815 or WP_012099797.1 | -
RNDR3: Ribonucleoside-Diphosphate Reductase (CDP) | CDP + Reduced thioredoxin => dCDP + H2O + Oxidized thioredoxin | cytosol | 1.17.4.1 | CLI_RS13985 or CLI_RS13990 | -
ADK8: adenylate kinase (dCTP) | AMP + dCTP <=> ADP + dCDP | cytosol | - | 441772.13.3518_17.peg | -
CYTK2: Cytidylate Kinase (dCMP) | ATP + dCMP <=> ADP + dCDP | cytosol | 2.7.4.13, 2.7.4.14, 2.7.4.25 | WP_012099797.1 or CLI_RS08815 | -
RNTR3: ribonucleoside-triphosphate reductase (CTP) | CTP + Reduced thioredoxin => dCTP + H2O + Oxidized thioredoxin | cytosol | 1.17.4.2 | CLI_RS00600 | -
CYTDK1: ATPcytidine 5-Phosphotransferase | ATP + Cytidine => ADP + CMP + H+ | cytosol | 2.7.1.213, 2.7.1.48 | CLI_RS12780 or (WP_012100451.1 or CLI_RS01145) | -
CYTDK2: cytidine kinase (GTP) | Cytidine + GTP => CMP + GDP + H+ | cytosol | 2.7.1.213, 2.7.1.48 | CLI_RS12780 or (CLI_RS01145 or WP_012100451.1) | -
CYTDK3: ITPcytidine 5-phosphotransferase | Cytidine + ITP(3-) => CMP + H+ + IDP(3-) | cytosol | 2.7.4.14 | WP_012099797.1 or CLI_RS08815 | -
CYTDK4: UTPcytidine 5-phosphotransferase | Cytidine + UTP => CMP + H+ + UDP | cytosol | 2.7.1.48 | CLI_RS12780 or (WP_012100451.1 or CLI_RS01145) | -
DADA: Deoxyadenosine Deaminase | 2-deoxyadenosine + H2O + H+ => Deoxyinosine + Ammonium | cytosol | 3.5.4.4 | CLI_RS05180 or WP_011987906.1 | -
DGK1: Deoxyguanylate Kinase (dGMP:ATP) | ATP + dGMP <=> ADP + dGDP | cytosol | 2.7.4.12, 2.7.4.13, 2.7.4.8 | (CLI_RS12575 or WP_003388624.1) or (CLI_RS12575 or WP_003388624.1) | -
ADK9: adenylate kinase (dGTP) | AMP + dGTP <=> ADP + dGDP | cytosol | - | 441772.13.3518_17.peg | -
DURIK1: Deoxyuridine Kinase (ATP:Deoxyuridine) | ATP + Deoxyuridine => ADP + dUMP + H+ | cytosol | 2.7.1.145, 2.7.1.21 | WP_003405033.1 or CLI_RS00820 | -
TMDS: Thymidylate Synthase | dUMP + 5,10-Methylenetetrahydrofolate => 7,8-Dihydrofolate + dTMP | cytosol | 2.1.1.45 | CLI_RS04100 or WP_011987713.1 | -
DTMPK: DTMP Kinase | ATP + dTMP => ADP + dTDP | cytosol | 2.7.4.12, 2.7.4.13, 2.7.4.9 | CLI_RS00405 or WP_011987182.1 | -
URIDK3: ATP:dUMP Phosphotransferase | ATP + dUMP <=> ADP + dUDP | cytosol | 3.2.1.18 | CLI_RS12575 or WP_003388624.1 | -
ADK11: adenylate kinase (dUTP) | AMP + dUTP <=> ADP + dUDP | cytosol | - | 441772.13.3518_17.peg | -
DURIPP: Deoxyuridine Phosphorylase | Deoxyuridine + phosphate <=> 2-Deoxy-D-ribose 1-phosphate + uracil | cytosol | 2.4.2.1, 2.4.2.2, 2.4.2.3, 2.4.2.4 | CLI_RS09145 or (CLI_RS09140 or WP_012099843.1) or WP_012099844.1 | -
GNNUC: Guanosine ribohydrolase | Guanosine + H2O => Guanine + D-ribose | cytosol | 3.2.2.1 | CLI_RS13120 | -
IMPD: IMP Dehydrogenase | H2O + IMP + NAD+ => H+ + NADH + Xanthosine 5-phosphate | cytosol | 1.1.1.205 | 441772.13.3341_19.peg | -
GMPS2: GMP Synthase | ATP + L-glutamine + H2O + Xanthosine 5-phosphate => AMP + L-glutamate + GMP + 2 H+ + Diphosphate | cytosol | 6.3.5.2 | 441772.13.191_17.peg or 441772.13.3342_17.peg | -
GK1: Guanylate Kinase (GMP:ATP) | ATP + GMP <=> ADP + GDP | cytosol | 2.7.4.8 | (WP_003388624.1 or CLI_RS12575) or (CLI_RS12575 or WP_003388624.1) | -
GK2: guanylate kinase (GMPdATP) | dATP + GMP <=> dADP + GDP | cytosol | 2.7.4.8 | WP_003388624.1 or CLI_RS12575 | -
ADK7: adenylate kinase (dATP) | AMP + dATP <=> ADP + dADP | cytosol | - | 441772.13.3518_17.peg | -
r0345: ATP:AMP Phosphotransferase Ec:2.7.4.11 | ATP + dAMP(2-) <=> ADP + dADP | cytosol | 2.7.4.11 | CLI_RS17735 or WP_012101128.1 | -
INSH: Inosine hydrolase | H2O + Inosine => Hypoxanthine + D-ribose | cytosol | 3.2.2.8 | CLI_RS13120 | -
HXAND: hypoxanthine dehydrogenase | H2O + Hypoxanthine + NAD+ => H+ + NADH + Xanthine | cytosol | 1.17.1.4 | (CLI_RS14350 or CLI_RS01510 or CLI_RS06660 or CLI_RS14180) or (CLI_RS06665 or CLI_RS01515 or CLI_RS14175) or (CLI_RS14350 or CLI_RS14170 or CLI_RS06670 or CLI_RS01520) | -
PUNP7: Purine-Nucleoside Phosphorylase (Xanthosine) | phosphate + xanthosine <=> alpha-D-Ribose 1-phosphate + Xanthine | cytosol | 2.4.2.-, 2.4.2.1 | CLI_RS09145 or WP_012099844.1 | -
PUNP1: Purine-Nucleoside Phosphorylase (Adenosine) | Adenosine + phosphate <=> Adenine + alpha-D-Ribose 1-phosphate | cytosol | 2.4.2.1 | CLI_RS09145 or WP_012099844.1 | -
ADD: adenine deaminase | Adenine + H2O + H+ => Hypoxanthine + Ammonium | cytosol | 3.5.4.2 | CLI_RS01690 or WP_041173189.1 | -
NPPH: ATP:nucleoside-phosphate phosphotransferase | ATP + Nucleoside phosphate <=> ADP + Nucleoside diphosphate | cytosol | - | WP_003388624.1 or CLI_RS12575 | -
RNDR1: Ribonucleoside-Diphosphate Reductase (ADP) | ADP + Reduced thioredoxin => dADP + H2O + Oxidized thioredoxin | cytosol | 1.17.4.1 | CLI_RS13985 or CLI_RS13990 | -
RNDR2: Ribonucleoside-Diphosphate Reductase (GDP) | GDP + Reduced thioredoxin => dGDP + H2O + Oxidized thioredoxin | cytosol | 1.17.4.1 | CLI_RS13985 or CLI_RS13990 | -
RNDR4: Ribonucleoside-Diphosphate Reductase (UDP) | Reduced thioredoxin + UDP => dUDP + H2O + Oxidized thioredoxin | cytosol | 1.17.4.1 | CLI_RS13985 or CLI_RS13990 | -
RNTR1: ribonucleoside-triphosphate reductase (ATP) | ATP + Reduced thioredoxin => dATP + H2O + Oxidized thioredoxin | cytosol | 1.17.4.2 | CLI_RS00600 | -
RNTR2: ribonucleoside-triphosphate reductase (GTP) | GTP + Reduced thioredoxin => dGTP + H2O + Oxidized thioredoxin | cytosol | 1.17.4.2 | CLI_RS00600 | -
NTPTP1: Nucleoside triphosphate tripolyhydrolase | dGTP + H2O => Deoxyguanosine + triphosphate(5-) | cytosol | 3.1.5.1 | WP_004451880.1 | -
ADK2: adenylate kinase (Inorganic triphosphate) | AMP + triphosphate(5-) <=> ADP + Diphosphate | cytosol | 2.7.4.3 | CLI_RS17735 or WP_012101128.1 | -
RNTR4: ribonucleoside-triphosphate reductase (UTP) | Reduced thioredoxin + UTP => dUTP + H2O + Oxidized thioredoxin | cytosol | 1.17.4.2 | CLI_RS00600 | -
TMDK1: Thymidine Kinase (ATP:Thymidine) | ATP + Thymidine => ADP + dTMP + H+ | cytosol | 2.7.1.145, 2.7.1.21 | CLI_RS00820 or WP_003405033.1 | -
UMPK: UMP Kinase | ATP + UMP <=> ADP + UDP | cytosol | 2.7.4.14, 2.7.4.22, 2.7.4.4 | (WP_012101128.1 or CLI_RS17735) or (CLI_RS12575 or WP_003388624.1) | -
UTPATPT: Uridine triphosphate:AMP phosphotransferase | AMP + UTP <=> ADP + UDP | cytosol | 2.7.4.10 | 441772.13.3518_17.peg | -
r1384: Guanosine Aminohydrolase | Guanosine + H2O + H+ <=> Ammonium + xanthosine | cytosol | 3.5.4.15 | CLI_RS08085 or WP_014519259.1 | -
XTSNH: Xanthosine hydrolase | H2O + xanthosine => D-ribose + Xanthine | cytosol | 3.2.2.8 | CLI_RS13120 | -

Genes: CLI_RS01690, WP_041173189.1, 441772.13.3518_17.peg, CLI_RS17735, WP_012101128.1, WP_011987266.1, CLI_RS01120, WP_003357797.1, CLI_RS14990, WP_003362492.1, CLI_RS02615, CLI_RS02575, CLI_RS09165, 441772.13.3678.peg, CLI_RS00800, CLI_RS13370, WP_012100534.1, CLI_RS12780, WP_012100451.1, CLI_RS01145, WP_012099797.1, CLI_RS08815, CLI_RS05180, WP_011987906.1, CLI_RS12575, WP_003388624.1, CLI_RS00405, WP_011987182.1, WP_003405033.1, CLI_RS00820, CLI_RS09145, CLI_RS09140, WP_012099843.1, WP_012099844.1, 441772.13.191_17.peg, 441772.13.3342_17.peg, CLI_RS13120, CLI_RS14350, CLI_RS01510, CLI_RS06660, CLI_RS14180, CLI_RS06665, CLI_RS01515, CLI_RS14175, CLI_RS14170, CLI_RS06670, CLI_RS01520, 441772.13.3341_19.peg, WP_004451880.1, CLI_RS13985, CLI_RS13990, CLI_RS00600, CLI_RS04100, WP_011987713.1, CLI_RS08085, WP_014519259.1